Tyrosine metabolism in Escherichia coli 3 2303
Subsystem of AGORA2 Escherichia coli 3 2303, a genome-scale metabolic model of Escherichia coli 3 2303, version 2.01. It holds 18 reactions and 30 genes.

- 3,4-Dihydroxymandelaldehyde + H+ + NADH <=> 3,4-Dihydroxyphenylethyleneglycol + NAD+ in the cytosol. 3, 4-Dihydroxyphenylethyleneglycol:NAD+ Oxidoreductase (EC 1.1.1.1), encoded by EC32303_RS06870 or EC32303_RS05210 or EC32303_RS02350 or WP_001058802.1 or EC32303_RS07870 or EC32303_RS19305 or WP_000741518.1. Rhea 31150; KEGG R04880; MetaNetX MNXR94833.
- 3-Hydroxyphenylacetate + H+ + NADH + O2 => (3,4-dihydroxyphenyl)acetate + H2O + NAD+ in the cytosol. 3-Hydroxyphenylacetate,NADH:oxygen oxidoreductase (3-hydroxylating) (EC 1.14.13.3), encoded by WP_001175460.1 or EC32303_RS05585. MetaNetX MNXR15304.
- (3,4-dihydroxyphenyl)acetate + O2 => 5-Carboxymethyl-2-hydroxymuconate semialdehyde + H+ in the cytosol. 3,4-dihydroxyphenylacetate 2,3-dioxygenase (EC 1.13.11.15), encoded by (WP_000516990.1 or EC32303_RS09065) or (EC32303_RS09065 or WP_000516990.1). MetaNetX MNXR56777.
- 5-Carboxymethyl-2-hydroxymuconate semialdehyde + H2O + NAD+ => 5-Carboxymethyl-2-hydroxymuconate + 2 H+ + NADH in the cytosol. 4 carboxy 2 hydroxymuconate 6 semialdehyde dehydrogenase (EC 1.1.1.312), encoded by EC32303_RS09070 or WP_000757510.1. MetaNetX MNXR56603.
- 5-Carboxymethyl-2-hydroxymuconate <=> 5-Carboxy-2-oxohept-3-enedioate in the cytosol. 5 carboxymethyl 2 hydroxymuconate delta isomerase (EC 5.3.3.10), encoded by EC32303_RS09060. MetaNetX MNXR81415.
- 5-Carboxy-2-oxohept-3-enedioate + H+ => 2-Hydroxyhepta-2-4-dienedioate + CO2 in the cytosol. 5 carboxy 2 oxohept 3 enedioate decarboxylation (EC 4.1.1.68), encoded by EC32303_RS09075. MetaNetX MNXR85217.
- 2-Hydroxyhepta-2-4-dienedioate <=> 2-Oxohept-3-ene-1,7-dioate in the cytosol. 2-hydroxyhepta-2,4-diene-1,7-dioate isomerase (EC 4.1.1.68), encoded by WP_000679090.1 or EC32303_RS09075. MetaNetX MNXR85184.
- 2-Oxohept-3-ene-1,7-dioate + H2O => 2,4-Dihydroxyhept-2-enedioate in the cytosol. 2-oxo-hept-3-ene-1,7-dioate hydratase (EC 4.2.1.-), encoded by EC32303_RS05605 or WP_000459750.1. MetaNetX MNXR83522.
- 2,4-Dihydroxyhept-2-enedioate => Pyruvate + Succinic semialdehyde in the cytosol. 2,4-dihydroxyhept-2-ene-1,7-dioic acid aldolase (EC 4.1.2.52), encoded by EC32303_RS05600 or WP_000431702.1. MetaNetX MNXR59271.
- 4-hydroxyphenylacetate + H+ + NADH + O2 => (3,4-dihydroxyphenyl)acetate + H2O + NAD+ in the cytosol. 4-hydroxyphenylacetate,nadh[c]:oxygen oxidoreductase (3-hydroxylating) (EC 1.14.13.3), encoded by WP_001175460.1 or EC32303_RS05585. MetaNetX MNXR72011.
- L-Arogenate + NAD+ <=> CO2 + NADH + L-tyrosine in the cytosol. Arogenate dehydrogenase (NAD+) (EC 1.3.1.43), encoded by 869691.4.3023_10_23.peg. MetaNetX MNXR7251.
- S-Adenosyl-L-methionine + NADPH + L-tyrosine <=> 5-Deoxyadenosine + H+ + Iminoglycine + L-methionine + NADP+ + p-Cresol in the cytosol. 2-iminoacetate synthase, encoded by 869691.4.4318.peg.
- 2-Oxoglutarate + L-tyrosine <=> 3-(4-hydroxyphenyl)pyruvate + L-glutamate in the cytosol. Tyrosine Transaminase (EC 2.6.1.1, 2.6.1.5, 2.6.1.57, 2.6.1.9), encoded by 869691.4.1340_21.peg or 869691.4.3729_21.peg or 869691.4.4705_16.peg or 869691.4.679_20.peg. KEGG R00734; MetaNetX MNXR105000.
- 3-(4-hydroxyphenyl)pyruvate + O2 => CO2 + homogentisate in the cytosol. 4-Hydroxyphenylpyruvate:Oxygen Oxidoreductase (EC 1.13.11.27), encoded by EC32303_RS04940 or EC32303_RS04940. Rhea 16192; KEGG R02521; MetaNetX MNXR94843.
- Maleylpyruvate <=> 3-Fumarylpyruvate in the cytosol. 3-Maleylpyruvate cis-trans-isomerase, encoded by WP_000861334.1.
- NAD+ + Prephenate => 3-(4-hydroxyphenyl)pyruvate + CO2 + NADH in the cytosol. prephenate dehydrogenase (EC 1.3.1.12), encoded by 869691.4.3023_10_23.peg. MetaNetX MNXR4402.
- NADP+ + Prephenate => 3-(4-hydroxyphenyl)pyruvate + CO2 + NADPH in the cytosol. PrephenateNADP+ oxidoreductase(decarboxylating) (EC 1.3.1.13), encoded by EC32303_RS08730. MetaNetX MNXR4403.
- H2O + O2 + Tyramine => (4-hydroxyphenyl)acetaldehyde + Hydrogen peroxide + Ammonium in the cytosol. Tyramine:Oxygen Oxidoreductase (Deaminating) (Flavin-Containing) (Cytosol) (EC 1.4.3.21, 1.4.3.4, 1.4.9.2, 1.4.99.4), encoded by EC32303_RS07445. KEGG R02382; MetaNetX MNXR104996.

Genes: 869691.4.4318.peg, EC32303_RS06870, EC32303_RS05210, EC32303_RS02350, WP_001058802.1, EC32303_RS07870, EC32303_RS19305, WP_000741518.1, EC32303_RS04940, WP_001175460.1, EC32303_RS05585, EC32303_RS09070, WP_000757510.1, EC32303_RS09075, EC32303_RS09060, EC32303_RS05600, WP_000431702.1, WP_000516990.1, EC32303_RS09065, WP_000679090.1, 869691.4.3023_10_23.peg, WP_000861334.1, EC32303_RS05605, WP_000459750.1, EC32303_RS08730, EC32303_RS07445, 869691.4.1340_21.peg, 869691.4.3729_21.peg, 869691.4.4705_16.peg, 869691.4.679_20.peg